# Galactose metabolism - Pectobacterium carotovorum subsp. carotovorum PC1
KEGG pathway pct00052
Organism: Pectobacterium carotovorum subsp. carotovorum PC1 (Prokaryotes > Bacteria > Enterobacteria > Pectobacterium)
Projected from a reference pathway through KEGG orthologs, so not all of it need apply to this organism.
Class: Metabolism > Carbohydrate metabolism

[Galactose degradation, Leloir pathway, galactose => alpha-D-glucose-1P (module M00632, complete in this genome)]
(1) D-Galactose <=> alpha-D-Galactose (R10619, EC 5.1.3.3). Catalysed by aldose 1-epimerase: PC1_1264.
(2) alpha-D-Galactose => alpha-D-Galactose 1-phosphate. ATP + alpha-D-Galactose <=> ADP + alpha-D-Galactose 1-phosphate (R01092, EC 2.7.1.6). Catalysed by galactokinase: PC1_2952.
(3) alpha-D-Galactose 1-phosphate + UDP-glucose <=> UDP-alpha-D-galactose + D-Glucose 1-phosphate. UDP-glucose + alpha-D-Galactose 1-phosphate <=> D-Glucose 1-phosphate + UDP-alpha-D-galactose (R00955, EC 2.7.7.12). Catalysed by UDPglucose--hexose-1-phosphate uridylyltransferase: PC1_2953.
(4) UDP-alpha-D-galactose <=> UDP-glucose. UDP-glucose <=> UDP-alpha-D-galactose (R00291, EC 5.1.3.2). Catalysed by UDP-glucose 4-epimerase: PC1_1265.

[Further reactions]
  D-Galactonate => 2-Dehydro-3-deoxy-D-galactonate. D-Galactonate <=> 2-Dehydro-3-deoxy-D-galactonate + H2O (R03033, EC 4.2.1.6). Catalysed by galactonate dehydratase: PC1_2688.
  D-Tagatose 6-phosphate <=> D-Tagatose 1,6-bisphosphate. D-Tagatose 6-phosphate + ATP <=> D-Tagatose 1,6-bisphosphate + ADP (R03236, EC 2.7.1.11). Catalysed by 6-phosphofructokinase 1: PC1_0140, PC1_1956.
  D-Tagatose 6-phosphate <=> D-Tagatose 1,6-bisphosphate. CTP + D-Tagatose 6-phosphate <=> CDP + D-Tagatose 1,6-bisphosphate (R03237, EC 2.7.1.11). Catalysed by 6-phosphofructokinase 1: PC1_0140, PC1_1956.
  D-Tagatose 6-phosphate <=> D-Tagatose 1,6-bisphosphate. UTP + D-Tagatose 6-phosphate <=> UDP + D-Tagatose 1,6-bisphosphate (R03238, EC 2.7.1.11). Catalysed by 6-phosphofructokinase 1: PC1_0140, PC1_1956.
  D-Tagatose 6-phosphate <=> D-Tagatose 1,6-bisphosphate. ITP + D-Tagatose 6-phosphate <=> IDP + D-Tagatose 1,6-bisphosphate (R03239, EC 2.7.1.11). Catalysed by 6-phosphofructokinase 1: PC1_0140, PC1_1956.
  Lactose => alpha-D-Glucose + D-Galactose. Lactose + H2O <=> alpha-D-Glucose + D-Galactose (R01678, EC 3.2.1.23). Catalysed by beta-galactosidase: PC1_1362.
  Galactan => D-Galactose. Galactan + H2O <=> D-Galactose + Galactan (R01105, EC 3.2.1.23). Catalysed by beta-galactosidase: PC1_1362; beta-galactosidase: PC1_2962.
  alpha-D-Galactosyl-(1->3)-1D-myo-inositol <=> D-Galactose + myo-Inositol. alpha-D-Galactosyl-(1->3)-1D-myo-inositol + H2O <=> myo-Inositol + D-Galactose (R01194, EC 3.2.1.22). Catalysed by alpha-galactosidase: PC1_0633.
  Raffinose => Sucrose. Raffinose + H2O <=> D-Galactose + Sucrose (R01103, EC 3.2.1.22). Catalysed by alpha-galactosidase: PC1_0633.
  Sucrose => D-Glucose + D-Fructose. Sucrose + H2O <=> D-Fructose + D-Glucose (R00801, EC 3.2.1.20, 3.2.1.26). Catalysed by alpha-glucosidase: PC1_2352; beta-fructofuranosidase: PC1_0348.
  Raffinose => Melibiose. Raffinose + H2O <=> Melibiose + D-Fructose (R02410, EC 3.2.1.26). Catalysed by beta-fructofuranosidase: PC1_0348.
  Melibiose => D-Galactose + D-Glucose. Melibiose + H2O <=> D-Galactose + D-Glucose (R01101, EC 3.2.1.22). Catalysed by alpha-galactosidase: PC1_0633.
  Stachyose => D-Galactose + Raffinose. Stachyose + H2O <=> Raffinose + D-Galactose (R03634, EC 3.2.1.22). Catalysed by alpha-galactosidase: PC1_0633.
  Stachyose => D-Gal alpha 1->6D-Gal alpha 1->6D-Glucose. Stachyose + H2O <=> D-Gal alpha 1->6D-Gal alpha 1->6D-Glucose + D-Fructose (R03635, EC 3.2.1.26). Catalysed by beta-fructofuranosidase: PC1_0348.
  D-Gal alpha 1->6D-Gal alpha 1->6D-Glucose => Melibiose + D-Galactose. D-Gal alpha 1->6D-Gal alpha 1->6D-Glucose + H2O <=> D-Galactose + Melibiose (R05549, EC 3.2.1.22). Catalysed by alpha-galactosidase: PC1_0633.
  D-Glucose 1-phosphate <=> UDP-glucose. UTP + D-Glucose 1-phosphate <=> Diphosphate + UDP-glucose (R00289, EC 2.7.7.9). Catalysed by UTP--glucose-1-phosphate uridylyltransferase: PC1_1319, PC1_1980.
  D-Glucose 1-phosphate <=> alpha-D-Glucose 6-phosphate (R00959, EC 5.4.2.2). Catalysed by phosphoglucomutase: PC1_1212.
  3-beta-D-Galactosyl-sn-glycerol <=> Glycerol + D-Galactose. 3-beta-D-Galactosyl-sn-glycerol + H2O <=> D-Galactose + Glycerol (R01104, EC 3.2.1.22). Catalysed by alpha-galactosidase: PC1_0633.
  Epimelibiose <=> D-Mannose + D-Galactose. Epimelibiose + H2O <=> D-Mannose + D-Galactose (R01329, EC 3.2.1.22). Catalysed by alpha-galactosidase: PC1_0633.
  Melibiitol <=> D-Sorbitol + D-Galactose. Melibiitol + H2O <=> D-Sorbitol + D-Galactose (R02926, EC 3.2.1.22). Catalysed by alpha-galactosidase: PC1_0633.

[Modules complete in this genome]
  Galactose degradation, Leloir pathway, galactose => alpha-D-glucose-1P (M00632)
  UDP-Gal biosynthesis, Gal => UDP-Gal (M00554)
